One subsystem of AGORA2 Streptococcus mutans TCI 152, a genome-scale metabolic model of Streptococcus mutans TCI 152, version 2.01: 6 reactions and 6 genes.

- ATP + myo-inositol 1,3,4,6-tetrakisphosphate(8-) -> ADP + H+ + myo-inositol 1,3,4,5,6-pentakisphosphate(10-) in the cytosol. ATP:1D-Myo-Inositol-1, 3, 4, 6-Tetrakisphosphate 5-Phosphotransferase (EC 2.7.1.140), encoded by K7K_RS0106525 or lacC or K7K_RS0100460.
- H2O + myo-inositol hexakisphosphate(12-) <-> myo-inositol 1,3,4,5,6-pentakisphosphate(10-) + phosphate in the cytosol. myo-Inositol-hexakisphosphate 6-phosphohydrolase, encoded by K7K_RS0105590.
- H2O + 1D-myo-inositol 1-phosphate(2-) -> myo-inositol + phosphate in the cytosol. Myo-Inositol 1-Phosphatase (EC 3.1.3.25), encoded by K7K_RS0105030.
- H2O + 1D-myo-inositol 3-phosphate(2-) -> myo-inositol + phosphate in the cytosol. Myo-Inositol 3-Phosphatase (EC 3.1.3.25), encoded by K7K_RS0105030.
- H2O + 1D-myo-inositol 4-phosphate(2-) -> myo-inositol + phosphate in the cytosol. Myo-Inositol 4-Phosphatase (EC 3.1.3.25), encoded by K7K_RS0105030.
- ATP + 1-phosphatidyl-1D-myo-inositol 4-phosphate(3-) <-> ADP + H+ + phosphatidylinositol 4,5-bisphosphate in the cytosol. ATP:1-phosphatidyl-1D-myo-inositol-4-phosphate 5-phosphotransferase, encoded by I6L88_RS05300.

Subsystem: Inositol phosphate metabolism